One subsystem of Gut microbiome atlas model msp_0347, a genome-scale metabolic model of Clostridium paraputrificum (metagenomic species pangenome msp_0347): 11 reactions.
The model file names no subsystems; reactions are grouped by the subsystem or pathway that their identifiers have in BiGG, VMH, KEGG or MetaCyc, so a group may be only a fragment of its pathway.

1. ATP:pyruvate,orthophosphate phosphotransferase, EC 2.7.9.1
   PPi + AMP + Phosphoenolpyruvate => ATP + Phosphate + Pyruvate + H+  (cytosol)

2. Acetyl-CoA:formate C-acetyltransferase, EC 2.3.1.54
   CoA + Pyruvate => Acetyl-CoA + Formate  (cytosol)

3. (S)-Malate:NADP+ oxidoreductase(oxaloacetate-decarboxylating), EC 1.1.1.38, 1.1.1.39, 1.1.1.40, 4.1.1.3
   NAD + L-Malate <=> NADH + CO2 + Pyruvate  (cytosol)

4. (S)-Malate:NADP+ oxidoreductase(oxaloacetate-decarboxylating), EC 1.1.1.38, 1.1.1.39, 1.1.1.40, 4.1.1.3
   NADP + L-Malate <=> NADPH + CO2 + Pyruvate  (cytosol)

5. Oxaloacetate carboxy-lyase, EC 4.1.1.3
   Oxaloacetate + H+ => CO2 + Pyruvate  (cytosol)

6. Acetyl adenylate:CoA ligase (AMP-forming), EC 6.2.1.1
   CoA + Acetyl adenylate => AMP + Acetyl-CoA  (cytosol)

7. Acetate:CoA ligase (AMP-forming), EC 6.2.1.1
   PPi + Acetyl adenylate => ATP + Acetate + H+  (cytosol)

8. Acetyl phosphate phosphohydrolase, EC 3.6.1.7
   H2O + Acetylphosphate => Phosphate + Acetate + 2 H+  (cytosol)

9. S-(2-Hydroxyacyl)glutathione hydrolase, EC 3.1.2.6
   H2O + (R)-S-Lactoylglutathione => GSH + H+ + D-Lactate  (cytosol)

10. NTP:pyruvate O2-phosphotransferase, EC 2.7.1.40
   Phosphoenolpyruvate + NDP => Pyruvate + NTP  (cytosol)

11. (R)-S-Lactoylglutathione methylglyoxal-lyase (isomerizing), EC 4.4.1.5
   (R)-S-Lactoylglutathione => GSH + 2-Oxopropanal  (cytosol)

Subsystem: Pyruvate metabolism